Nucleotide salvage pathway in Olsenella sp SIT9
Subsystem of AGORA2 Olsenella sp SIT9, a genome-scale metabolic model of Olsenella sp SIT9, version 2.01. It holds 4 reactions and 4 genes.
Reactions are grouped by the subsystem they have in other AGORA2 strains.

1. Adenine Phosphoribosyltransferase (ADPT), EC 2.4.2.7, 2.4.2.8
   Adenine + 5-Phospho-alpha-D-ribose 1-diphosphate → AMP + Diphosphate  (cytoplasm)
   Genes: BN3001_RS03425
   Rhea 16612; KEGG R00190; MetaNetX MNXR95482

2. Guanine Phosphoribosyltransferase (GUAPRT), EC 2.4.2.22, 2.4.2.7, 2.4.2.8
   Guanine + 5-Phospho-alpha-D-ribose 1-diphosphate → GMP + Diphosphate  (cytoplasm)
   Genes: BN3001_RS06060
   Rhea 25427; KEGG R01229; MetaNetX MNXR100409

3. Hypoxanthine Phosphoribosyltransferase (Hypoxanthine) (HXPRT), EC 2.4.2.8
   Hypoxanthine + 5-Phospho-alpha-D-ribose 1-diphosphate → IMP + Diphosphate  (cytoplasm)
   Genes: BN3001_RS06060
   Rhea 17976; KEGG R01132; MetaNetX MNXR100752

4. uracil phosphoribosyltransferase (UPPRT), EC 2.4.2.9
   5-Phospho-alpha-D-ribose 1-diphosphate + uracil → Diphosphate + UMP  (cytoplasm)
   Genes: BN3001_RS05180 and BN3001_RS03675
   KEGG R00966; MetaNetX MNXR105142

Genes: BN3001_RS03425, BN3001_RS06060, BN3001_RS05180, BN3001_RS03675